One subsystem of AGORA 1.03 Pseudomonas putida F1, a genome-scale metabolic model of Pseudomonas putida F1: 8 reactions and 12 genes.

reaction | equation | compartment | EC | gene rule | PMID
Adenosine phosphosulfate reductase (Menaquinol) | Menaquinol 8 + Phosphoadenosine phosphosulfate => 2 proton + Menaquinone 8 + adenosine 3,5-bismonophosphate(4-) + Sulfite | cytosol | - | 351746.4.peg.3391 | -
Thiosulfate Sulfurtransferase | hydrogen cyanide + thiosulfate(2-) <=> proton + Sulfite + thiocyanate | cytosol | - | g.1033.peg.3470 | -
Thiosulfate thiol sulfurtransferase | 2 Reduced glutathione + thiosulfate(2-) <=> Oxidized glutathione + Hydrogen sulfide + Sulfite | cytosol | - | g.1033.peg.2283 or g.1033.peg.557 | -
Sulfate adenyltransferase | ATP + GTP + Water + sulfate => 5-adenylyl sulfate(2-) + GDP + hydrogenphosphate + Diphosphate | cytosol | 2.7.7.4 | 351746.4.peg.4364 or 351746.4.peg.4365 | -
Taurine dioxygenase | 2-Oxoglutarate + O2 + Taurine => Aminoacetaldehyde + carbon dioxide + proton + Sulfite + Succinate | cytosol | 1.14.11.17 | g.1033.peg.1758 or g.1033.peg.1349 | -
FMN-dependent monooxygenase taurine | Reduced FMN + O2 + Taurine => Aminoacetaldehyde + FMN + Water + proton + Sulfite | cytosol | - | g.1033.peg.1266 | -
AMP,sulfite:thioredoxin-disulfide oxidoreductase(adenosine-5-phosphosulfate-forming) | Water + Phosphoadenosine phosphosulfate + Reduced thioredoxin => AMP + 2 proton + hydrogenphosphate + Sulfite + Oxidized thioredoxin | cytosol | - | g.1033.peg.2351 and g.1033.peg.2351 | -
Thioredoxin reductase (EC 1.8.1.9) | proton + Nicotinamide adenine dinucleotide phosphate - reduced + Oxidized thioredoxin <=> Nicotinamide adenine dinucleotide phosphate + Reduced thioredoxin | cytosol | - | g.1033.peg.873 or g.1033.peg.5318 | -

Genes: 351746.4.peg.3391, g.1033.peg.2351, 351746.4.peg.4364, 351746.4.peg.4365, g.1033.peg.1758, g.1033.peg.1349, g.1033.peg.1266, g.1033.peg.3470, g.1033.peg.873, g.1033.peg.5318, g.1033.peg.2283, g.1033.peg.557

Subsystem: Sulfur metabolism